lane122s000603_bin.2.s (franciscozorrilla/soil_auxo): Exchange and demand reactions
Organism: an organism or community that the file does not name
153 reactions.

Boundary reactions, cytosol, leaves the system: 2-Octaprenyl-6-hydroxyphenol; P-Cresol; Molybdate.

Boundary reactions, extracellular space, both ways: 2 Hydroxymethyl phenol; 3-Methylbutanoic acid; 3-Oxoadipate; 4-Aminobutanoate; 4-Aminobenzoate; 4-Hydroxy-benzyl alcohol; 4-Hydroxybenzaldehyde; 4-Hydroxybenzoate; 5'-deoxyribose; L-alanine-D-glutamate-meso-2,6-diaminoheptanedioate-D-alanine; L-Cysteate; 3 hydroxyhexanoic acid; Acetate; Acetoacetate; Acetaldehyde; N-Acetyl-D-glucosamine; R Acetoin; Ala L asp L; L-Alanine; N-Acetyl-D-glucosamine(anhydrous)N-Acetylmuramic acid; Arbutin; L-Arginine; Arsenite; Arsenate; Butyrate (n-C4:0); Butanesulfonate; Butanesulfonate; Benzoate; Calcium; Cellulose (n=4 repeating units); Cellobiose; Cys Gly; Chorismate; N,N'-diacetylchitobiose; Citrate; Chloride; CO2; Carbon monoxide; Co2+; Copper; L-Cysteine; L-Cystathionine; Dodecanoate (n-C12:0); Enterochelin; Ethanesulfonate; Ethanesulfonate; Ethanol; Fe2+; Iron (Fe3+); Fe(III)dicitrate; Ferrypyoverdine P putida KT2440 specific; Formate; D-Fructose; Fumarate; D-Glucose 1-phosphate; Alpha-D-Galactose 1-phosphate; Galactitol; D-Glucosamine; D-Glucose; L-Glutamine; L-Glutamate; D-Glyceraldehyde; Glycine betaine; Glycerol 2-phosphate; Glycerol 3-phosphate; Glycerol; Glycolate; Guanine; Hydrogen; H2O; Hydrogen sulfide; H+; Hexanesulfonate; L-Histidine; L-Homoserine; Hydroquinone; Hexanoate (n-C6:0); Hypoxanthine; L-Isoleucine; Indole; Myo-Inositol; Isethionic acid; Isethionate; Potassium; L-Leucine; L-Lysine; Maltose; Maltoheptaose; Maltotriose; D-Mannose 1-phosphate; D-Mannose; Methanol; D-Methionine; L-Methionine; L methionine R oxide; L Methionine S oxide; Magnesium; Manganese; D-Mannitol 1-phosphate; D-Mannitol; Molybdate; Methanesulfonate; Nicotinamide; Ammonium; NMN; Nitrite; Nitrate; O2; Ornithine; Orotate; Oxalate; Protoheme; Phosphate; (R)-Pantothenate; Propionate (n-C3:0); Propanoyl phosphate; L-Proline; Pentanoate; Putrescine; Pyoverdine P putida specific; Pyruvate; D-Ribose; Riboflavin C17H20N4O6; L-Rhamnose; Sulfur; Salmochelin-S4; Salmochelin-S4-Fe-III; Salicin; D-Sorbitol; D-Serine; Sulfite; Sulfate; Spermidine; Succinate; Sucrose; Sulfoacetate; Sulfoacetate; Taurine; Thiamin; L-Threonine; Thymine; Alpha,alpha'-Trehalose 6-phosphate; Trehalose; Thiosulfate; L-Tyrosine; Undecaprenyl phosphate; Urea; L-Valine; D-Xylose; Zinc.